Fructose and mannose metabolism in an organism or community that the file does not name
Subsystem of bin58.mdl (vicru93/Community-scale-metabolic-modelling-in-AD), a genome-scale metabolic model of an organism or community that the file does not name. It holds 4 reactions and 5 genes.
The model file names no subsystems; reactions are grouped by the subsystem or pathway that their identifiers have in BiGG, VMH, KEGG or MetaCyc, so a group may be only a fragment of its pathway.

reaction | equation | compartment | EC | gene rule | PMID
rxn01870_c0: D-Fructose 1-phosphate D-glyceraldehyde-3-phosphate-lyase | D-fructose-1-phosphate <=> Glycerone-phosphate + D-Glyceraldehyde | cytosol | 4.1.2.13 | bin58.fa_assembly.RAST.CDS.2322 and bin58.fa_assembly.RAST.CDS.2322_mRNA | -
rxn01329_c0: D-Mannose 6-phosphate 1,6-phosphomutase | D-mannose-6-phosphate <=> D-Mannose1-phosphate | cytosol | 5.4.2.8 | bin58.fa_assembly.RAST.CDS.1202 and bin58.fa_assembly.RAST.CDS.1723_mRNA and bin58.fa_assembly.RAST.CDS.1723 | -
rxn00641_c0: GTP:alpha-D-mannose-1-phosphate guanylyltransferase | GTP + D-Mannose1-phosphate => PPi + GDP-mannose | cytosol | 2.7.7.13 | bin58.fa_assembly.RAST.CDS.1202 | -
rxn00640_c0: GDP:D-mannose-1-phosphate guanylyltransferase | GDP + D-Mannose1-phosphate => Phosphate + GDP-mannose | cytosol | 2.7.7.22 | bin58.fa_assembly.RAST.CDS.1202 | -